AGORA2 Stenotrophomonas maltophilia K279a: CoA synthesis
Organism: Stenotrophomonas maltophilia K279a
12 reactions and 11 genes.

1. acyl-carrier protein synthase, EC 2.7.8.7
   apoprotein + CoA → acyl carrier protein + H+ + adenosine 3,5-bismonophosphate(4-)  (cytosol)
   Genes: WP_012481363.1

2. ATP:Pantothenate 4-Phosphotransferase, EC 2.7.1.33
   ATP + pantetheine ⇌ ADP + H+ + Pantetheine 4-phosphate  (cytosol)
   Genes: 522373.3.275_9.peg

3. Phosphopantetheine Adenylyltransferase (Ec 2.7.7.3)
   ATP + H+ + Pantetheine 4-phosphate → Dephospho-CoA + Diphosphate  (cytosol)
   Genes: 522373.3.1387_16.peg or 522373.3.1733_15.peg

4. Dephospho Coenzyme A Kinase, EC 2.7.1.24
   ATP + Dephospho-CoA → ADP + CoA + H+  (cytosol)
   Genes: 522373.3.3542_12.peg

5. 2 dehydropantoate formaldehyde lyase 3 methyl 2 oxobutanoate forming
   2-Dehydropantoate ⇌ 3-methyl-2-oxobutanoate + formaldehyde  (cytosol)
   Genes: SMLT_RS20250

6. 3-methyl-2-oxobutanoate hydroxymethyltransferase, EC 2.1.2.11
   3-methyl-2-oxobutanoate + H2O + 5,10-Methylenetetrahydrofolate → 2-Dehydropantoate + 5,6,7,8-Tetrahydrofolate  (cytosol)
   Genes: 522373.3.1700.peg

7. 2-dehydropantoate 2-reductase, EC 1.1.1.169
   2-Dehydropantoate + H+ + NADPH → NADP+ + (R)-Pantoate  (cytosol)
   Genes: 522373.3.4260.peg

8. pantothenate synthase, EC 6.3.2.1
   beta-alanine + ATP + (R)-Pantoate → AMP + H+ + (R)-Pantothenate + Diphosphate  (cytosol)
   Genes: 522373.3.1701.peg

9. Pantothenate Kinase, EC 2.7.1.33
   ATP + (R)-Pantothenate → D-4-Phosphopantothenate + ADP + H+  (cytosol)
   Genes: 522373.3.275_9.peg

10. Phosphopantothenate-Cysteine Ligase, EC 6.3.2.-, 6.3.2.5
   D-4-Phosphopantothenate + ATP + L-cysteine → N-((R)-4-Phosphopantothenoyl)-L-cysteine + AMP + H+ + Diphosphate  (cytosol)
   Genes: SMLT_RS01880

11. Phosphopantothenoylcysteine Decarboxylase, EC 4.1.1.36
   N-((R)-4-Phosphopantothenoyl)-L-cysteine + H+ → CO2 + Pantetheine 4-phosphate  (cytosol)
   Genes: 522373.3.376.peg

12. (R)-4-Phosphopantothenate:L-Cysteine Ligase Ec:6.3.2.5
   D-4-Phosphopantothenate + CTP + L-cysteine → N-((R)-4-Phosphopantothenoyl)-L-cysteine + CMP + H+ + Diphosphate  (cytosol)
   Genes: 522373.3.376.peg

Genes: SMLT_RS20250, WP_012481363.1, 522373.3.3542_12.peg, 522373.3.4260.peg, 522373.3.1700.peg, 522373.3.1701.peg, 522373.3.275_9.peg, 522373.3.376.peg, SMLT_RS01880, 522373.3.1387_16.peg, 522373.3.1733_15.peg